One subsystem of AGORA2 Pseudomonas aeruginosa DK2, a genome-scale metabolic model of Pseudomonas aeruginosa DK2, version 2.01: 9 reactions and 12 genes.
Reactions are grouped by the subsystem they have in other AGORA2 strains.

- Fe2+ + Protoporphyrin => 2 proton + Protoheme in the cytoplasm. Ferrochelatase, Cytosol, encoded by PADK2_RS24685.
- Farnesyl diphosphate + Water + Protoheme => Heme O + Diphosphate in the cytoplasm. Heme O synthase (EC 2.5.1.-), encoded by PADK2_RS00580 or PADK2_RS19005.
- L-Glutamate 1-semialdehyde <=> 5-Amino-4-oxopentanoate in the cytoplasm. glutamate-1-semialdehyde aminotransferase (EC 5.4.3.8), encoded by PADK2_RS04505.
- 2 5-Amino-4-oxopentanoate => 2 Water + proton + Porphobilinogen in the cytoplasm. Porphobilinogen Synthase (EC 4.2.1.24), encoded by PADK2_RS27735.
- Water + 4 Porphobilinogen => Hydroxymethylbilane + 4 Ammonium in the cytoplasm. Hydroxymethylbilane Synthase (EC 2.5.1.61, 4.3.1.8), encoded by PADK2_RS27825.
- Hydroxymethylbilane => Water + Uroporphyrinogen III in the cytoplasm. Uroporphyrinogen-Iii Synthase (EC 4.2.1.75), encoded by PADK2_RS27820 or WP_003103059.1 or WP_003117124.1 or PADK2_RS21665.
- 4 proton + Uroporphyrinogen III => 4 Carbon dioxide + Coproporphyrinogen III in the cytoplasm. Uroporphyrinogen Decarboxylase (Uroporphyrinogen Iii) (EC 4.1.1.37), encoded by PADK2_RS26665.
- Coproporphyrinogen III + 2 proton + O2 => 2 Carbon dioxide + 2 Water + Protoporphyrinogen IX in the cytoplasm. Coproporphyrinogen Oxidase (O2 Required) (EC 1.3.3.3), encoded by PADK2_RS00120.
- UroporphyrinogenI + 4 proton => 4 Carbon dioxide + Coproporphyrinogen I in the cytoplasm. uroporphyrinogen decarboxylase (uroporphyrinogen I) (EC 4.1.1.37), encoded by PADK2_RS26665.

Subsystem: Heme synthesis